Context-specific HBEC model from Recon3D via FASTCORE (MSBIDynamics/HMPV-Host-VBOF): Transport, extracellular (part 7 of 13)
Organism: Homo sapiens
1774 reactions and 285 genes.

902. D-Lactate Transport via Proton Symport (D_LACt2)
   H+ [extracellular] + (R)-Lactate [extracellular] <-> H+ [cytoplasm] + (R)-Lactate [cytoplasm]
   Genes: SLC16A7 or SLC16A8 or SLC16A1 or SLC16A3
   Evidence: PMID 10493836, 10510291, 11101640, 12739169, 7835905, 8476015, 9425115, 9508842, 9649795, 9786900, 9824713

903. Transport of Dopamine  via Sodium Symport (1:2), Reversible (DOPAt4_2_r)
   2 Sodium [extracellular] + Dopamine [extracellular] <-> 2 Sodium [cytoplasm] + Dopamine [cytoplasm]
   Genes: SLC6A2 or SLC6A3
   Evidence: PMID 12719981

904. Dopa Transport by Ent4 (DOPAENT4tc)
   H+ [extracellular] + Dopamine [extracellular] <-> H+ [cytoplasm] + Dopamine [cytoplasm]
   Genes: SLC29A4

905. Glucuronidated Compound Transport (ESTRIOLGLCte), EC 2.7.7.14
   H2O [cytoplasm] + ATP [cytoplasm] + 16-Glucuronide-Estriol [cytoplasm] -> H+ [cytoplasm] + ADP [cytoplasm] + Orthophosphate [cytoplasm] + 16-Glucuronide-Estriol [extracellular]
   Genes: ABCC1
   Note: for MDR transport mechanism NJ

906. Transport of Estrone-3-Sulfate  via Sodium Symport (ESTRONESt2)
   2 Sodium [extracellular] + Estrone 3-Sulfate [extracellular] -> 2 Sodium [cytoplasm] + Estrone 3-Sulfate [cytoplasm]
   Genes: SLC10A1
   Evidence: PMID 12851823, 8132774
   Note: electrogenic uptake NJ

907. Fatty Acid Electroneutral Transport (FATP4t)
   Sodium [cytoplasm] + Arachidic Acid [cytoplasm] <-> Sodium [extracellular] + Arachidic Acid [extracellular]
   Genes: SLC27A5
   Evidence: PMID 10479480, 12856180, 15522816
   Note: electroneutral transport NJ

908. Fatty Acid Electroneutral Transport (FATP6t)
   Sodium [cytoplasm] + Adrenic Acid [cytoplasm] <-> Sodium [extracellular] + Adrenic Acid [extracellular]
   Genes: SLC27A5 or SLC27A2
   Evidence: PMID 10479480, 12856180, 15522816
   Note: electroneutral transport NJ

909. Fatty Acid Electroneutral Transport (FATP7t)
   Sodium [cytoplasm] + Cervonic Acid, C22:6 N-3 [cytoplasm] <-> Sodium [extracellular] + Cervonic Acid, C22:6 N-3 [extracellular]
   Genes: SLC27A5 or SLC27A2
   Evidence: PMID 10479480, 12856180, 15522816
   Note: electroneutral transport NJ

910. Fatty Acid Electroneutral Transport (FATP8t)
   Sodium [cytoplasm] + Lignocerate [cytoplasm] <-> Sodium [extracellular] + Lignocerate [extracellular]
   Genes: SLC27A5 or SLC27A2
   Evidence: PMID 10479480, 12856180, 15522816
   Note: electroneutral transport NJ

911. Transport of Iron (Fe2+) (FE2t)
   Iron (Fe2+) [extracellular] -> Iron (Fe2+) [cytoplasm]
   Evidence: PMID 12440707

912. Blood Group Intracellular Transport (FUC13GALACGLCGAL14ACGLCGALGLUSIDEte)
   Iii3Fuc-Nlc6Cer [extracellular] <-> Iii3Fuc-Nlc6Cer [cytoplasm]
   Note: unknown mechanism, however these blood groups need to make it to the extracellular surface of cells NJ

913. Blood Group Intracellular Transport (FUC14GALACGLCGALGLUSIDEte)
   Lea Glycolipid [extracellular] <-> Lea Glycolipid [cytoplasm]
   Note: unknown mechanism, however these blood groups need to make it to the extracellular surface of cells NJ

914. Blood Group Intracellular Transport (FUCACGALFUCGALACGLCGALGLUSIDEte)
   (Gal)2 (GalNac)1 (Glc)1 (GlcNac)1 (LFuc)2 (Cer)1 [extracellular] <-> (Gal)2 (GalNac)1 (Glc)1 (GlcNac)1 (LFuc)2 (Cer)1 [cytoplasm]
   Note: unknown mechanism, however these blood groups need to make it to the extracellular surface of cells NJ

915. Blood Group Intracellular Transport (FUCACNGALACGLCGALGLUSIDEte)
   Iv3-A-Neu5Ac,Iii4-A-Fuc-Lc4Cer [extracellular] <-> Iv3-A-Neu5Ac,Iii4-A-Fuc-Lc4Cer [cytoplasm]
   Note: unknown mechanism, however these blood groups need to make it to the extracellular surface of cells NJ

916. Blood Group Intracellular Transport (FUCFUCGALACGLCGALGLUSIDEte)
   Leb Glycolipid [extracellular] <-> Leb Glycolipid [cytoplasm]
   Note: unknown mechanism, however these blood groups need to make it to the extracellular surface of cells NJ

917. Transport of Gal-GlcNac-Gal Globoside (GALACGLCGALGBSIDEte)
   Gal-GlcNac-Gal Globoside [cytoplasm] <-> Gal-GlcNac-Gal Globoside [extracellular]

918. Blood Group Intracellular Transport (GALGALFUCFUCGALACGLCGALACGLCGAL14ACGLCGALGLUSIDEte)
   (Gal)6 (Glc)1 (GlcNac)3 (LFuc)2 (Cer)1 [extracellular] <-> (Gal)6 (Glc)1 (GlcNac)3 (LFuc)2 (Cer)1 [cytoplasm]
   Note: unknown mechanism, however these blood groups need to make it to the extracellular surface of cells NJ

919. Transport of Gal-Gal-Gal-Gal-Gal-Glc-Cer (GALGALGALTHCRMte)
   Gal-Gal-Gal-Gal-Gal-Glc-Cer [cytoplasm] <-> Gal-Gal-Gal-Gal-Gal-Glc-Cer [extracellular]
   Evidence: PMID 8206147

920. Galactose Transport (Uniport) (GALt1r)
   D-Galactose [extracellular] <-> D-Galactose [cytoplasm]
   Genes: SLC2A8 or SLC2A1 or SLC2A3 or SLC2A2 or SLC2A10
   Evidence: PMID 10421229, 10821868, 10860996, 11247674, 11592815, 11882499, 12135767, 12750891, 1701966, 2182619, 3103217, 3170580, 3399500, 3839598, 7926364, 8504756, 9230074, 9770484

921. Galactose Transport via Sodium Symport (GALt4)
   Sodium [extracellular] + D-Galactose [extracellular] <-> Sodium [cytoplasm] + D-Galactose [cytoplasm]
   Genes: SLC5A2 or SLC5A9 or SLC5A10
   Evidence: PMID 12748858, 15607332

922. D-Galactose Transport via Proton Symport (GALt2_2)
   2 H+ [extracellular] + D-Galactose [extracellular] <-> 2 H+ [cytoplasm] + D-Galactose [cytoplasm]
   Genes: SLC5A1
   Evidence: PMID 11024018, 11034615, 12748858, 2490366, 8063771

923. Glucosamine Transport (Uniport) (GAMt1r)
   D-Glucosamine [extracellular] <-> D-Glucosamine [cytoplasm]
   Genes: SLC2A1 or SLC2A4 or SLC2A2
   Evidence: PMID 11882499, 12135767, 12750891, 1701966, 2182619, 2656669, 3103217, 3399500, 3839598, 7926364, 9770484

924. Globoside Transport (GBSIDEte)
   Globoside [cytoplasm] <-> Globoside [extracellular]
   Note: unknown mechanism for transport - not known if it is energy dependent or not, recycling and IC transport is important to get it to other areas of the cell (e.g. plasma membrane) - The goal of this transporter is to get globoside to the EC plasma membrane NJ

925. Glycocholate Transport via Sodium Symport (GCHOLAt2)
   2 Sodium [extracellular] + Glycocholate [extracellular] -> 2 Sodium [cytoplasm] + Glycocholate [cytoplasm]
   Genes: SLC10A1 or SLC10A2
   Evidence: PMID 12851823, 7592981, 8132774, 9109432
   Note: electrogenic uptake NJ

926. Transport of Gd1Beta (GD1B2te)
   Gd1Beta [cytoplasm] <-> Gd1Beta [extracellular]

927. Secretion of L-Glycerate (GLYC_St)
   (S)-Glycerate [cytoplasm] -> (S)-Glycerate [extracellular]
   Evidence: PMID 9604805

928. Transport of Gp1C (GP1Cte)
   Gp1C [cytoplasm] <-> Gp1C [extracellular]
   Evidence: PMID 8206147

929. Transport of Gq1Balpha (GQ1BALPHAte)
   Gq1Balpha [cytoplasm] <-> Gq1Balpha [extracellular]
   Evidence: PMID 8206147

930. Transport of Gq1B (GQ1Bte)
   Gq1B [cytoplasm] <-> Gq1B [extracellular]
   Evidence: PMID 8206147

931. Guanosine Faciliated Transport in Cytosol (GSNt)
   Guanosine [extracellular] <-> Guanosine [cytoplasm]
   Genes: SLC29A2 or SLC29A1
   Evidence: PMID 10722669, 12838422

932. Guanosine Transport in via Proton Symport Reversible (GSNt2r)
   H+ [extracellular] + Guanosine [extracellular] <-> H+ [cytoplasm] + Guanosine [cytoplasm]
   Genes: SLC28A3

933. Guanosine Transport in via Sodium Symport (GSNt4)
   Sodium [extracellular] + Guanosine [extracellular] -> Sodium [cytoplasm] + Guanosine [cytoplasm]
   Genes: SLC28A2 or SLC28A3
   Evidence: PMID 12856181

934. Hydroxylated Estrogen Derivative Transport (HESTRATRIOLte)
   4-Hydroxyestradiol [cytoplasm] <-> 4-Hydroxyestradiol [extracellular]
   Note: unknown mechanism, hydroxylated (inactivated) estrogen derivative needs to be exported NJ

935. Histamine Uniport (HISTAtu)
   Histamine [extracellular] <-> Histamine [cytoplasm]
   Genes: SLC22A3 or SLC22A2 or SLC22A2 or SLC22A5

936. Hydroxyphenylacetate Transport via Diffusion (HPACtr)
   4-Hydroxyphenylacetate [cytoplasm] <-> 4-Hydroxyphenylacetate [extracellular]
   Evidence: PMID 3753983

937. Heparan Sulfate Transport, Golgi to Extracellular (HSPGt)
   Heparan Sulfate Proteoglycan [Golgi] -> Heparan Sulfate Proteoglycan [extracellular]

938. Transport of Inosine (Diffusion) (INSt)
   Inosine [extracellular] <-> Inosine [cytoplasm]
   Genes: SLC29A2 or SLC29A1
   Evidence: PMID 10722669, 12838422

939. Inosine Transport in via Proton Symport, Reversible (INSt2)
   H+ [extracellular] + Inosine [extracellular] <-> H+ [cytoplasm] + Inosine [cytoplasm]
   Genes: SLC28A3

940. Transport of Inosine via Sodium Symport (INSt4)
   Sodium [extracellular] + Inosine [extracellular] -> Sodium [cytoplasm] + Inosine [cytoplasm]
   Genes: SLC28A2 or SLC28A3
   Evidence: PMID 12856181

941. Transport of Inositol via Proton Symport (INSTt2r)
   H+ [extracellular] + Myo-Inositol [extracellular] <-> H+ [cytoplasm] + Myo-Inositol [cytoplasm]
   Genes: SLC2A13
   Evidence: PMID 11500374, 12750891

942. Transport of Inositol via Sodium Symport (INSTt4)
   Sodium [extracellular] + Myo-Inositol [extracellular] <-> Sodium [cytoplasm] + Myo-Inositol [cytoplasm]
   Genes: SLC5A3
   Evidence: PMID 12748858, 1372904, 15546855, 7537337, 7789985

943. Inositol Transport via Sodium Symport (INSTt4_2)
   2 Sodium [extracellular] + Myo-Inositol [extracellular] <-> 2 Sodium [cytoplasm] + Myo-Inositol [cytoplasm]
   Genes: SLC5A11
   Evidence: PMID 12039040, 12133831

944. Keratan Sulfate Ii (Core2) Transport, Golgi to Extracellular (KSII_CORE2t)
   Keratan Sulfate Ii (Core 2-Linked) [Golgi] -> Keratan Sulfate Ii (Core 2-Linked) [extracellular]

945. Keratan Sulfate Ii (Core4) Transport, Golgi to Extracellular (KSII_CORE4t)
   Keratan Sulfate Ii (Core 4-Linked) [Golgi] -> Keratan Sulfate Ii (Core 4-Linked) [extracellular]

946. Keratan Sulfate I Transport, Golgi to Extracellular (KSIt)
   Keratan Sulfate I [Golgi] -> Keratan Sulfate I [extracellular]

947. Lactose Transport from Golgi to Extracellular (Via Vesicle) (LCTStg)
   Lactose [Golgi] -> Lactose [extracellular]
   Note: this reaciton is only found in lactating mammary cells NCD

948. Transport of Leukotriene A4 (LEUKTRA4t)
   Leukotriene A4 [extracellular] <-> Leukotriene A4 [cytoplasm]
   Genes: SLC22A10
   Evidence: PMID 15987839, 9927705

949. Transport of Leukotriene D4 (LEUKTRD4t)
   Leukotriene D4 [extracellular] <-> Leukotriene D4 [cytoplasm]
   Evidence: PMID 10358072, 12507753, 9334206

950. Transport of Lipoate  via Sodium Symport (LIPOti)
   H2O [cytoplasm] + ATP [cytoplasm] + Sodium [extracellular] + Lipoate [extracellular] -> H+ [cytoplasm] + ADP [cytoplasm] + Orthophosphate [cytoplasm] + Sodium [cytoplasm] + Lipoate [cytoplasm]
   Genes: SLC5A6
   Evidence: PMID 10329687, 10334869, 12646417, 15561972, 9516450

951. Mannose Transport (Uniport) (MANt1r)
   D-Mannose [extracellular] <-> D-Mannose [cytoplasm]
   Genes: SLC2A1 or SLC2A3 or SLC2A2
   Evidence: PMID 11882499, 12135767, 12750891, 1701966, 2182619, 3103217, 3399500, 3839598, 7926364, 9770484

952. D-Mannose Transport via Sodium Symport (MANt4)
   Sodium [extracellular] + D-Mannose [extracellular] <-> Sodium [cytoplasm] + D-Mannose [cytoplasm]
   Genes: SLC5A10 or SLC5A9
   Evidence: PMID 12748858, 15607332

953. 3-Mercaptolactate-Cysteine Disulfide Transport, Extracellular (MERCPLACCYSt)
   3-Mercaptolactate-Cysteine Disulfide [cytoplasm] -> 3-Mercaptolactate-Cysteine Disulfide [extracellular]

954. N2M2Nmasn Transport, Golgi to Extracellular (N2M2NMASNt)
   N-Acetyl-Beta-D-Glucosaminyl-1,2-Alpha-D-Mannosyl-1,3-(N-Acetyl-Beta-D-Glucosaminyl-1,2-Alpha-D-Mannosyl-1,6)-(N-Acetyl-Beta-D-Glucosaminyl-1,4)-Beta-D-Mannosyl-1,4-N-Acetyl-Beta-D-Glucosaminyl-R [Golgi] -> N-Acetyl-Beta-D-Glucosaminyl-1,2-Alpha-D-Mannosyl-1,3-(N-Acetyl-Beta-D-Glucosaminyl-1,2-Alpha-D-Mannosyl-1,6)-(N-Acetyl-Beta-D-Glucosaminyl-1,4)-Beta-D-Mannosyl-1,4-N-Acetyl-Beta-D-Glucosaminyl-R [extracellular]

955. Na+ / Iodide Symport (NAIt)
   2 Sodium [extracellular] + Iodide [extracellular] <-> 2 Sodium [cytoplasm] + Iodide [cytoplasm]
   Genes: SLC5A5
   Evidence: PMID 10893432, 11034615, 12679487, 12748858, 15546855, 8559252, 8806637, 9341168

956. Sodium Transport (Uniport) (NAt)
   Sodium [extracellular] <-> Sodium [cytoplasm]
   Genes: SLC5A3 or SLC5A1 or SLC5A5
   Evidence: PMID 10893432, 11024018, 11034615, 12679487, 12748858, 1372904, 15546855, 2490366, 7537337, 7789985, 8063771, 8559252, 8806637, 9341168

957. Sodium/Ammonium Proton Antiporter (NAt5)
   Sodium [cytoplasm] + Ammonium [extracellular] <-> Ammonium [cytoplasm] + Sodium [extracellular]
   Genes: SLC9A1 or SLC9A3 or SLC9A2
   Evidence: PMID 10444453, 12845533, 2536298, 2581505, 7631746, 8199403, 8595899

958. Transport of Ammonium ion via Proton Antiport (NH4t3r)
   Ammonium [cytoplasm] + H+ [extracellular] <-> H+ [cytoplasm] + Ammonium [extracellular]
   Genes: RHBG or RHAG
   Evidence: PMID 10444453, 11024028, 12920597, 1417776, 14966114, 15284342, 8595899

959. Transport of 9-O-Acetylated Gd3 (OAGD3te)
   9-O-Acetylated Gd3 [cytoplasm] <-> 9-O-Acetylated Gd3 [extracellular]
   Evidence: PMID 8206147

960. Transport of 9-O-Acetylated Gt3 (OAGT3te)
   9-O-Acetylated Gt3 [cytoplasm] <-> 9-O-Acetylated Gt3 [extracellular]
   Evidence: PMID 8206147

961. Octanoate Transport via Diffusion (OCTAt)
   Octanoate (N-C8:0) [extracellular] <-> Octanoate (N-C8:0) [cytoplasm]

962. Phosphatidylcholine Transporter (PCt)
   H2O [cytoplasm] + ATP [cytoplasm] + Phosphatidylcholine [cytoplasm] -> H+ [cytoplasm] + ADP [cytoplasm] + Orthophosphate [cytoplasm] + Phosphatidylcholine [extracellular]
   Genes: ABCB4 or ABCB4 or ABCB4 or ABCA1
   Evidence: PMID 11826283, 7912658
   Note: for PC secretion into bile NJ

963. Phosphatidylethanolamine Flippase (PEFLIP), EC 3.6.3.1
   H2O [cytoplasm] + ATP [cytoplasm] + Phosphatidylethanolamine [extracellular] -> H+ [cytoplasm] + ADP [cytoplasm] + Orthophosphate [cytoplasm] + Phosphatidylethanolamine [cytoplasm]
   Genes: ATP8A1 or ATP10A or ABCB4
   Evidence: PMID 10198212, 10856717, 11353404

964. Phosphatidylethanolamine Transport (PEt)
   Phosphatidylethanolamine [extracellular] <-> Phosphatidylethanolamine [cytoplasm]
   Evidence: PMID 11591435, 12814641, 15599942, 1679347, 7487879, 8188243

965. Phosphatidylglycerol Transport (PGLYCt)
   Phosphatidylglycerol [extracellular] <-> Phosphatidylglycerol [cytoplasm]
   Evidence: PMID 2164460, 6290284

966. Fatty Acid Transport via Diffusion (PHYTt)
   Phytanate [extracellular] <-> Phytanate [cytoplasm]

967. Progesterone Transport (PRGSTRNt)
   Progesterone [extracellular] <-> Progesterone [cytoplasm]

968. Retinoyl Glucuronide Efflux (RETNGLCt)
   Retinoyl Glucuronide [cytoplasm] -> Retinoyl Glucuronide [extracellular]
   Evidence: PMID 1503811

969. Ribose Transport in via Proton Symporter (RIBt2)
   H+ [extracellular] + D-Ribose [extracellular] -> H+ [cytoplasm] + D-Ribose [cytoplasm]
   Evidence: PMID 15234337

970. Rtotal2 Transport (RTOTAL2t)
   R Total 2 Position [extracellular] <-> R Total 2 Position [cytoplasm]
   Evidence: PMID 14598172

971. Transport of Pa6, Golgi Apparatus (S2L2FN2M2MASNt)
   Pa6 [Golgi] -> Pa6 [extracellular]

972. Succinate Transport via Sodium Symport (SUCCt4_2)
   2 Sodium [extracellular] + Succinate [extracellular] <-> 2 Sodium [cytoplasm] + Succinate [cytoplasm]
   Genes: SLC13A2
   Evidence: PMID 8946005, 8967342

973. D-Tagatose Uptake via Diffusion (TAGAT_Dt)
   D-Tagatose [extracellular] -> D-Tagatose [cytoplasm]

974. Taurocholate Transport via Sodium Symport (TCHOLAt2)
   2 Sodium [extracellular] + Taurocholic acid [extracellular] -> 2 Sodium [cytoplasm] + Taurocholic acid [cytoplasm]
   Genes: SLC10A1 or SLC10A2
   Evidence: PMID 12851823, 7592981, 8132774, 9109432
   Note: electrogenic uptake NJ

975. Thiocyanate Transport via Diffusion (Cytosol to Extracellular) (TCYNTt)
   Thiocyanate [cytoplasm] -> Thiocyanate [extracellular]
   Evidence: PMID 6351723

976. Bile Acid Intracellular Transport (TDCHOLAte)
   Taurochenodeoxycholate [extracellular] <-> Taurochenodeoxycholate [cytoplasm]
   Note: unknown mechanism, however bile acids need to be secreted out of the cell NJ

977. Tetrahydrofolate Transport via Anion Antiport (THFt2)
   H2O [cytoplasm] + 5,6,7,8-Tetrahydrofolate [extracellular] <-> H2O [extracellular] + 5,6,7,8-Tetrahydrofolate [cytoplasm]
   Genes: SLC19A1 or SLC19A1
   Evidence: PMID 11375437, 14770311

978. Thiamine Monophosphate Transport in via Anion Antiport (THMMPt4)
   H2O [cytoplasm] + Thiamin Monophosphate [extracellular] <-> H2O [extracellular] + Thiamin Monophosphate [cytoplasm]
   Genes: SLC19A1 or SLC19A1
   Evidence: PMID 10542220, 14770311

979. Thiamine Triphosphate Transport in via Anion Antiport (THMTPt)
   3 H2O [extracellular] + Thiamine-Triphosphate [cytoplasm] -> 3 H2O [cytoplasm] + Thiamine-Triphosphate [extracellular]
   Genes: SLC19A1 or SLC19A1
   Evidence: PMID 10542220, 14770311

980. T4 Transport via Facilitated Diffusion (THYOXt2)
   L-Thyroxine [extracellular] <-> L-Thyroxine [cytoplasm]
   Genes: SLC16A2
   Evidence: PMID 12871948, 7981683

981. T3 Transport via Facilitated Diffusion (TRIODTHYt2)
   3,3,5-Triiodo-L-Thyronine [extracellular] <-> 3,3,5-Triiodo-L-Thyronine [cytoplasm]
   Genes: SLC16A2
   Evidence: PMID 12871948, 7981683

982. Glucuronidated Compound Transport (TSTSTERONEGLCte), EC 1.8.1.9
   H2O [cytoplasm] + ATP [cytoplasm] + Testosterone 3-Glucosiduronic Acid [cytoplasm] -> H+ [cytoplasm] + ADP [cytoplasm] + Orthophosphate [cytoplasm] + Testosterone 3-Glucosiduronic Acid [extracellular]
   Genes: ABCC1
   Note: for MDR transport NJ

983. Testosterone Transport (TSTSTERONEt)
   Testosterone [extracellular] <-> Testosterone [cytoplasm]
   Evidence: PMID 1588921, 16399349

984. Thiosulfate Transport via Sodium Symport (TSULt4_3)
   3 Sodium [extracellular] + Thiosulfate [extracellular] <-> 3 Sodium [cytoplasm] + Thiosulfate [cytoplasm]
   Genes: SLC13A1
   Evidence: PMID 10811962, 11161786

985. Urea, Water Symport (UREAt5)
   H2O [extracellular] + Urea [extracellular] <-> H2O [cytoplasm] + Urea [cytoplasm]
   Genes: SLC5A1
   Evidence: PMID 11024018, 11034615, 12748858, 2490366, 8063771

986. Uridine Faciliated Transport in Cytosol (URIt)
   Uridine [extracellular] <-> Uridine [cytoplasm]
   Genes: SLC29A2 or SLC29A1
   Evidence: PMID 10722669, 12838422

987. Uridine Transport in via Proton Symport Reversible (URIt2r)
   H+ [extracellular] + Uridine [extracellular] <-> H+ [cytoplasm] + Uridine [cytoplasm]
   Genes: SLC28A3

988. Uridine Transport in via Sodium Symport (URIt4)
   Sodium [extracellular] + Uridine [extracellular] -> Sodium [cytoplasm] + Uridine [cytoplasm]
   Genes: SLC28A1 or SLC28A1 or SLC28A3 or SLC28A2
   Evidence: PMID 12856181

989. Transport of Xenobiotic (WHHDCAte)
   Omega Hydroxy Hexadecanoate (N-C16:0) [extracellular] <-> Omega Hydroxy Hexadecanoate (N-C16:0) [cytoplasm]
   Note: unknown mechanism, related cyp P450 metabolism reactions NJ

990. Cholesterol Ester Transporter (XOLESTte)
   Cholesterol Ester [extracellular] <-> Cholesterol Ester [cytoplasm]
   Evidence: PMID 12840657

991. Vesicular Transport (r0808)
   Apoa1 [cytoplasm] -> Apoa1 [extracellular]
   Evidence: PMID 15976321, 16680030

992. Diffusion (r0871)
   Pyridoxal 5-Phosphate [extracellular] <-> Pyridoxal 5-Phosphate [cytoplasm]
   Evidence: PMID 14977409

993. Resistance-Nodulation-Cell Division (Rnd) Tcdb:2.A.65.1.1 (r0961)
   Sodium [extracellular] + Bilirubin [extracellular] -> Sodium [cytoplasm] + Bilirubin [cytoplasm]
   Genes: CP
   Evidence: PMID 11023036, 1554704, 18021224, 4553030, 8725559

994. Na (+)Bile Acid Symporter Active Transport (r1015)
   Sodium [extracellular] + Taurocholic acid [extracellular] -> Sodium [cytoplasm] + Taurocholic acid [cytoplasm]
   Genes: SLC10A1
   Evidence: PMID 6469982

995. Concentrative Nucleoside Transporter (Cnt) Tcdb:2.A.41.2.3 (r1043)
   Sodium [extracellular] + 2-Deoxyadenosine [extracellular] -> Sodium [cytoplasm] + 2-Deoxyadenosine [cytoplasm]
   Genes: SLC28A1 or SLC28A3
   Evidence: PMID 10772724, 12856181

996. Concentrative Nucleoside Transporter (Cnt) Tcdb:2.A.41.2.3 (r1044)
   Sodium [extracellular] + Deoxycytidine [extracellular] -> Sodium [cytoplasm] + Deoxycytidine [cytoplasm]
   Genes: SLC28A1 or SLC28A3
   Evidence: PMID 10772724, 12856181

997. Concentrative Nucleoside Transporter (Cnt) Tcdb:2.A.41.2.4 (r1045)
   Sodium [extracellular] + Deoxyguanosine [extracellular] -> Sodium [cytoplasm] + Deoxyguanosine [cytoplasm]
   Genes: SLC28A2 or SLC28A3
   Evidence: PMID 10772724, 12856181

998. Vesicular Transport (r1081)
   Apotransferin [cytoplasm] -> Apotransferin [extracellular]
   Evidence: PMID 10049700, 10574970, 11389679, 11557028, 11564694, 12824232, 12930836, 14574404, 16288981, 911815

999. Tcdb:2.A.47.1.9 Tcdb:2.A.29.7.2 (r1090)
   Sodium [extracellular] + Citrate [extracellular] -> Sodium [cytoplasm] + Citrate [cytoplasm]
   Genes: SLC25A1 or SLC13A5
   Evidence: PMID 10049700, 10574970, 11389679, 11557028, 11564694, 12824232, 12930836, 14574404, 16288981, 911815

1000. Glycoside-Pentoside-Hexuronide (Gph):Cation Symporter Tcdb:2.A.28.1.1 (r1163)
   Sodium [extracellular] + Glycocholate [extracellular] -> Sodium [cytoplasm] + Glycocholate [cytoplasm]
   Genes: SLC10A1
   Evidence: PMID 15297262

1001. Facilitated Diffusion (r1423)
   Orthophosphate [cytoplasm] -> Orthophosphate [extracellular]
   Evidence: PMID 10938543, 11493685, 12713833, 12747791, 14640555, 17259996, 17504134, 17826101, 7011879, 7672338

1002. Glycoside-Pentoside-Hexuronide (Gph):Cation Symporter Tcdb:2.A.28.1.1 (r1495)
   2 Sodium [extracellular] + Chenodeoxycholate [extracellular] -> 2 Sodium [cytoplasm] + Chenodeoxycholate [cytoplasm]
   Genes: SLC10A1
   Evidence: PMID 11076396, 11819755, 17404808, 6384004

1003. Glycoside-Pentoside-Hexuronide (Gph):Cation Symporter Tcdb:2.A.28.1.1 (r1497)
   2 Sodium [extracellular] + Taurochenodeoxycholate [extracellular] -> 2 Sodium [cytoplasm] + Taurochenodeoxycholate [cytoplasm]
   Genes: SLC10A1
   Evidence: PMID 11076396, 11819755, 17404808, 6384004

1004. Glycoside-Pentoside-Hexuronide (Gph):Cation Symporter Tcdb:2.A.28.1.1 (r1498)
   2 Sodium [extracellular] + Glycochenodeoxycholate [extracellular] -> 2 Sodium [cytoplasm] + Glycochenodeoxycholate [cytoplasm]
   Genes: SLC10A1
   Evidence: PMID 11076396, 11819755, 17404808, 6384004

1005. Glycoside-Pentoside-Hexuronide (Gph):Cation Symporter Tcdb:2.A.28.1.1 (r1499)
   2 Sodium [extracellular] + Taurolithocholate [extracellular] -> 2 Sodium [cytoplasm] + Taurolithocholate [cytoplasm]
   Genes: SLC10A1
   Evidence: PMID 11076396, 11819755, 17404808, 6384004

1006. Glycoside-Pentoside-Hexuronide (Gph):Cation Symporter Tcdb:2.A.28.1.1 (r1500)
   2 Sodium [extracellular] + Glycolithocholate [extracellular] -> 2 Sodium [cytoplasm] + Glycolithocholate [cytoplasm]
   Genes: SLC10A1
   Evidence: PMID 11076396, 11819755, 17404808, 6384004

1007. Glycoside-Pentoside-Hexuronide (Gph):Cation Symporter Tcdb:2.A.28.1.1 (r1501)
   2 Sodium [extracellular] + Tauroursodeoxycholate [extracellular] -> 2 Sodium [cytoplasm] + Tauroursodeoxycholate [cytoplasm]
   Genes: SLC10A1
   Evidence: PMID 11076396, 11819755, 17404808, 6384004

1008. Glycoside-Pentoside-Hexuronide (Gph):Cation Symporter Tcdb:2.A.28.1.1 (r1502)
   2 Sodium [extracellular] + Glycoursodeoxycholate [extracellular] -> 2 Sodium [cytoplasm] + Glycoursodeoxycholate [cytoplasm]
   Genes: SLC10A1
   Evidence: PMID 11076396, 11819755, 17404808, 6384004

1009. Glycoside-Pentoside-Hexuronide (Gph):Cation Symporter Tcdb:2.A.28.1.1 (r1503)
   2 Sodium [extracellular] + Sulfochenodeoxycholate [extracellular] -> 2 Sodium [cytoplasm] + Sulfochenodeoxycholate [cytoplasm]
   Genes: SLC10A1
   Evidence: PMID 11076396, 11819755, 17404808, 6384004

1010. ATP-Binding Cassette (ABC) Tcdb:3.A.1.211.1 (r1517), EC 1.3.3.6
   H2O [cytoplasm] + ATP [cytoplasm] + Stearidonic Acid C18:4, N-3 [cytoplasm] -> H+ [cytoplasm] + ADP [cytoplasm] + Orthophosphate [cytoplasm] + Stearidonic Acid C18:4, N-3 [extracellular]
   Genes: ABCA1
   Evidence: PMID 16858612

1011. ATP-Binding Cassette (ABC) Tcdb:3.A.1.211.1 (r1519), EC 1.3.3.6
   H2O [cytoplasm] + ATP [cytoplasm] + (9E)-Octadecenoic Acid [cytoplasm] -> H+ [cytoplasm] + ADP [cytoplasm] + Orthophosphate [cytoplasm] + (9E)-Octadecenoic Acid [extracellular]
   Genes: ABCA1
   Evidence: PMID 16858612

1012. ATP-Binding Cassette (ABC) Tcdb:3.A.1.211.1 (r1520)
   H2O [cytoplasm] + ATP [cytoplasm] + Gamma-Linolenate [cytoplasm] -> H+ [cytoplasm] + ADP [cytoplasm] + Orthophosphate [cytoplasm] + Gamma-Linolenate [extracellular]
   Genes: ABCA1
   Evidence: PMID 16858612

1013. ATP-Binding Cassette (ABC) Tcdb:3.A.1.211.1 (r1522)
   H2O [cytoplasm] + ATP [cytoplasm] + Lignocerate [cytoplasm] -> H+ [cytoplasm] + ADP [cytoplasm] + Orthophosphate [cytoplasm] + Lignocerate [extracellular]
   Genes: ABCA1
   Evidence: PMID 16858612

1014. ATP-Binding Cassette (ABC) Tcdb:3.A.1.211.1 (r1523)
   H2O [cytoplasm] + ATP [cytoplasm] + Hexadecenoate (N-C16:1) [cytoplasm] -> H+ [cytoplasm] + ADP [cytoplasm] + Orthophosphate [cytoplasm] + Hexadecenoate (N-C16:1) [extracellular]
   Genes: ABCA1
   Evidence: PMID 16858612

1015. ATP-Binding Cassette (ABC) Tcdb:3.A.1.211.1 (r1525), EC 1.3.1.27
   H2O [cytoplasm] + ATP [cytoplasm] + Dihomo-Gamma-Linolenate [cytoplasm] -> H+ [cytoplasm] + ADP [cytoplasm] + Orthophosphate [cytoplasm] + Dihomo-Gamma-Linolenate [extracellular]
   Genes: ABCA1
   Evidence: PMID 16858612

1016. ATP-Binding Cassette (ABC) Tcdb:3.A.1.211.1 (r1527), EC 1.3.1.27
   H2O [cytoplasm] + ATP [cytoplasm] + Decanoate (N-C10:0) [cytoplasm] -> H+ [cytoplasm] + ADP [cytoplasm] + Orthophosphate [cytoplasm] + Decanoate (N-C10:0) [extracellular]
   Genes: ABCA1
   Evidence: PMID 16858612

1017. ATP-Binding Cassette (ABC) Tcdb:3.A.1.211.1 (r1529), EC 2.3.1.86
   H2O [cytoplasm] + ATP [cytoplasm] + Tetradecanoic Acid [cytoplasm] -> H+ [cytoplasm] + ADP [cytoplasm] + Orthophosphate [cytoplasm] + Tetradecanoic Acid [extracellular]
   Genes: ABCA1
   Evidence: PMID 16858612

1018. ATP-Binding Cassette (ABC) Tcdb:3.A.1.208.15 (r1530), EC 2.3.1.86
   H2O [cytoplasm] + ATP [cytoplasm] + Reduced Glutathione [cytoplasm] -> H+ [cytoplasm] + ADP [cytoplasm] + Orthophosphate [cytoplasm] + Reduced Glutathione [extracellular]
   Genes: ABCC5
   Evidence: PMID 16858612

1019. Major Facilitator (Mfs) Tcdb:2.A.1.14.6 (r2136)
   Sodium [extracellular] + Orthophosphate [extracellular] -> Orthophosphate [cytoplasm] + Sodium [cytoplasm]
   Genes: SLC17A1
   Evidence: PMID 12811560

1020. Organic Anion Transporter 5 Utilized Transport (r2347)
   9S,11,15S-Trihydroxy-Thromboxa-5Z,13E-Dien-1-Oic Acid [extracellular] <-> 9S,11,15S-Trihydroxy-Thromboxa-5Z,13E-Dien-1-Oic Acid [cytoplasm]
   Genes: SLC22A10
   Evidence: PMID 11023036, 12739169, 12856180, 12883891, 1554704, 18021224, 4553030, 793184, 8725559, 8781017

1021. Nucleobase:Cation Symporter-2 (Ncs2) Tcdb:2.A.40.6.1 (r2370)
   2 Sodium [extracellular] + L-Ascorbate [extracellular] -> 2 Sodium [cytoplasm] + L-Ascorbate [cytoplasm]
   Genes: SLC23A1
   Evidence: PMID 12845532

1022. Concentrative Nucleoside Transporter (Cnt) Tcdb:2.A.41.2.3 (r2447)
   Sodium [extracellular] + Deoxyuridine [extracellular] -> Sodium [cytoplasm] + Deoxyuridine [cytoplasm]
   Genes: SLC28A1 or SLC28A3
   Evidence: PMID 10772724, 12856181

1023. Concentrative Nucleoside Transporter (Cnt) Tcdb:2.A.41.2.4 (r2449)
   Sodium [extracellular] + Deoxyinosine [extracellular] -> Sodium [cytoplasm] + Deoxyinosine [cytoplasm]
   Genes: SLC28A2 or SLC28A3
   Evidence: PMID 10772724, 12856181

1024. Phosphate Transport In/Out via Na+ Symporter (PIt8)
   1.5 Sodium [extracellular] + Orthophosphate [extracellular] <-> Orthophosphate [cytoplasm] + 1.5 Sodium [cytoplasm]
   Genes: SLC20A1 or SLC20A2
   Evidence: PMID 12759754

1025. Phosphate Transport In/Out via Two Na+ Symporter (PIt9)
   2 Sodium [extracellular] + Orthophosphate [extracellular] <-> Orthophosphate [cytoplasm] + 2 Sodium [cytoplasm]
   Genes: SLC34A3
   Evidence: PMID 12750889

1026. Transport of Alanylalanine by the Apical Pept1 Amino Acid Transporters (ALAALAPEPT1tc)
   H+ [extracellular] + D-Alanyl-D-Alanine [extracellular] -> H+ [cytoplasm] + D-Alanyl-D-Alanine [cytoplasm]
   Genes: SLC15A1
   Evidence: PMID 7858848, 14965252, 14977407, 10330047

1027. Transport of L-Ascorbate by Svct1 Or Svct2 Transporter (ASCBSVCTtc)
   H2O [cytoplasm] + ATP [cytoplasm] + 2 Sodium [extracellular] + L-Ascorbate [extracellular] -> H+ [cytoplasm] + ADP [cytoplasm] + Orthophosphate [cytoplasm] + 2 Sodium [cytoplasm] + L-Ascorbate [cytoplasm]
   Genes: SLC23A1 or SLC23A2
   Evidence: PMID 18094143, 11396616, 17222174
   Note: SVCT1 and SVCT2 differ in their tissue distribution, SVCT1 is more ubiquitously expressed, where as SVCT1 is confined to intestine, liver and kidney. The Na+ symport transport is energized by Na+/K+ ATPase, therefore its a secondary active transport ( G.F.M. Ball (2006) Vitamins their role in the human body, Blackwell publishing, chapter 19, page 395-398). Vitamin C is absorbed only in ascorbate form, can be oxidized into dehydroascorbate, and can then enter the blood stream (Sareen S. Gropper, Jack L. Smith, James L. Groff (2009) Advanced nutrition and human metabolism, Wadsworth cengage lear

1028. Transport of L-Carnosine by the Apical Pept1 Amino Acid Transporters (CARPEPT1tc)
   H+ [extracellular] + Carnosine [extracellular] -> H+ [cytoplasm] + Carnosine [cytoplasm]
   Genes: SLC15A1
   Evidence: PMID 7858848, 14965252, 14977407, 10330047

1029. Transport of D-Galactose from Extracellular Space to Cytosol of Mucosal Cells in Small Intestine (GALSGLT1le)
   H2O [cytoplasm] + ATP [cytoplasm] + 2 Sodium [extracellular] + D-Galactose [extracellular] -> H+ [cytoplasm] + ADP [cytoplasm] + Orthophosphate [cytoplasm] + 2 Sodium [cytoplasm] + D-Galactose [cytoplasm]
   Genes: SLC5A1
   Evidence: PMID 20522896, 14642859

1030. Transport of Glycylphenylalanine by the Apical Pept1 Amino Acid Transporters (GLYPHEPEPT1tc)
   H+ [extracellular] + Glycyl-Phenylalanine [extracellular] -> H+ [cytoplasm] + Glycyl-Phenylalanine [cytoplasm]
   Genes: SLC15A1
   Evidence: PMID 7858848, 14965252, 14977407, 10330047

1031. Transport of Glycylproline by the Apical Pept1 Amino Acid Transporters (GLYPROPEPT1tc)
   H+ [extracellular] + Glycylproline [extracellular] -> H+ [cytoplasm] + Glycylproline [cytoplasm]
   Genes: SLC15A1
   Evidence: PMID 7858848, 14965252, 14977407, 10330047

1032. Transport of Glycylsarcosine by the Apical Pept1 Amino Acid Transporters (GLYSARPEPT1tc)
   H+ [extracellular] + Glycylsarcosine [extracellular] -> H+ [cytoplasm] + Glycylsarcosine [cytoplasm]
   Genes: SLC15A1
   Evidence: PMID 7858848, 14965252, 14977407, 10330047

1033. Transport of Leucylglycine by the Apical Pept1 Amino Acid Transporters (LEUGLYPEPT1tc)
   H+ [extracellular] + Leucyl-Glycine [extracellular] -> H+ [cytoplasm] + Leucyl-Glycine [cytoplasm]
   Genes: SLC15A1
   Evidence: PMID 7858848, 14965252, 14977407, 10330047

1034. Transport of Leucylleucine by the Apical Pept1 Amino Acid Transporters (LEULEUPEPT1tc)
   H+ [extracellular] + Leucylleucine [extracellular] -> H+ [cytoplasm] + Leucylleucine [cytoplasm]
   Genes: SLC15A1
   Evidence: PMID 7858848, 14965252, 14977407, 10330047

1035. Transport of Nicotinate (NACHORCTL3le)
   H+ [extracellular] + Nicotinate [extracellular] -> H+ [cytoplasm] + Nicotinate [cytoplasm]
   Genes: SLC22A13
   Evidence: PMID 18411268, 15728713

1036. Nicotinate Transport by Smct1 (NACSMCTte)
   Sodium [extracellular] + Nicotinate [extracellular] <-> Sodium [cytoplasm] + Nicotinate [cytoplasm]
   Genes: SLC5A8

1037. Transport of Prolylglycine by the Apical Pept1 Amino Acid Transporters (PROGLYPEPT1tc)
   H+ [extracellular] + L-Prolinylglycine [extracellular] -> H+ [cytoplasm] + L-Prolinylglycine [cytoplasm]
   Genes: SLC15A1
   Evidence: PMID 7858848, 14965252, 14977407, 10330047

1038. Transport of Taurine by Pat1 (TAUPAT1c)
   H+ [extracellular] + Taurine [extracellular] -> H+ [cytoplasm] + Taurine [cytoplasm]
   Genes: SLC36A1
   Evidence: PMID 19074966, 18195088, 18400692, 15345686, 17123464

1039. Efflux of Alpha-Tocopherol into the Lyphatics in Chylomicrons (VITEtl)
   H2O [cytoplasm] + ATP [cytoplasm] + (+)-Alpha-Tocopherol [cytoplasm] -> H+ [cytoplasm] + ADP [cytoplasm] + Orthophosphate [cytoplasm] + (+)-Alpha-Tocopherol [extracellular]
   Genes: ABCA1
   Evidence: PMID 15213020, 17320165
   Note: ATP binding cassete required for efflux of the vitamin E into the lymph form the enterocytes.

1040. Adenosine Transport (1:2 Na/Adn Symport) (ADNt5le)
   2 Sodium [extracellular] + Adenosine [extracellular] -> 2 Sodium [cytoplasm] + Adenosine [cytoplasm]
   Genes: SLC28A3

1041. Hydrolysis of Cholesterol Ester by Cholesterol Esterase (CHOLESTle), EC 3.1.1.13
   H2O + Cholesterol Ester -> H+ + Cholesterol + R Total  (extracellular)
   Genes: LIPA

1042. Rtotal Transport (RTOTALt)
   R Total [extracellular] <-> R Total [cytoplasm]
   Evidence: PMID 14598172

1043. Uptake of Rtotal (RTOTALFATPc)
   ATP [cytoplasm] + CoA [cytoplasm] + R Total [extracellular] -> AMP [cytoplasm] + Diphosphate [cytoplasm] + R Total Coenzyme A [cytoplasm]
   Genes: SLC27A4

1044. Vesicular Transport (r1050)
   Cholesterol [extracellular] <-> Cholesterol [cytoplasm]
   Evidence: PMID 10772724, 12856181

1045. Export of Cholesterol (CHOLESTTDe)
   Cholesterol [cytoplasm] -> Cholesterol [extracellular]
   Note: transported in chylomicrons into lymph

1046. Cholesterol Efflux (ATP Depedent) (CHSTEROLt)
   H2O [cytoplasm] + ATP [cytoplasm] + Cholesterol [cytoplasm] -> H+ [cytoplasm] + ADP [cytoplasm] + Orthophosphate [cytoplasm] + Cholesterol [extracellular]
   Genes: ABCA1 or (ABCG5 and ABCG8)
   Evidence: PMID 10655069, 12600718

1047. Cytidine Transport (1:2 Na/Cytd Symport) (CYTDt5le)
   2 Sodium [extracellular] + Cytidine [extracellular] -> 2 Sodium [cytoplasm] + Cytidine [cytoplasm]
   Genes: SLC28A3

1048. Transport of Q10 (Coqe)
   Ubiquinone-10 [extracellular] <-> Ubiquinone-10 [cytoplasm]

1049. Uptake of Food Iron by Dmt1 Transporter (FE2DMT1)
   H+ [extracellular] + Iron (Fe2+) [extracellular] -> H+ [cytoplasm] + Iron (Fe2+) [cytoplasm]
   Genes: SLC11A2

1050. Acid Phosphatase (FMN), Extracellular (FMNALKPle)
   H2O + Flavin Mononucleotide -> Orthophosphate + Riboflavin  (extracellular)
   Genes: ACP1 or ACP1 or ACP1 or ALPI

1051. Riboflavin Transport (ATP Dependent) (RIBFLVt3)
   H2O [cytoplasm] + ATP [cytoplasm] + Riboflavin [extracellular] -> H+ [cytoplasm] + ADP [cytoplasm] + Orthophosphate [cytoplasm] + Riboflavin [cytoplasm]
   Genes: SLC52A3
   Evidence: PMID 8304455
   Note: _01-25-05 IT based on SAid et al., 1994, Am. Physiol. Soc., G15-G21.

1052. Postulated Transport Reaction (r1106)
   Riboflavin [extracellular] <-> Riboflavin [cytoplasm]
   Evidence: PMID 10049700, 10574970, 11389679, 11557028, 11564694, 12824232, 12930836, 14574404, 16288981, 911815

1053. Secretion of Riboflavin (RIBFLVte)
   H2O [cytoplasm] + ATP [cytoplasm] + Riboflavin [cytoplasm] -> H+ [cytoplasm] + ADP [cytoplasm] + Orthophosphate [cytoplasm] + Riboflavin [extracellular]
   Genes: SLC52A2 or SLC52A1
   Evidence: PMID 21854757, 20463145
   Note: both entry and exit of riboflavin from the enterocytes in energy dependant and Na+ independant. Carrier protein mediated.

1054. Guanosine Transport in via Sodium (1:2) Symport (GSNt5le)
   2 Sodium [extracellular] + Guanosine [extracellular] -> 2 Sodium [cytoplasm] + Guanosine [cytoplasm]
   Genes: SLC28A3

1055. Inosine Transport in via Sodium (1:2) Symport (INSt5le)
   2 Sodium [extracellular] + Inosine [extracellular] -> 2 Sodium [cytoplasm] + Inosine [cytoplasm]
   Genes: SLC28A3

1056. Transport of Ubiquinol into Lymph (Q10H2e)
   Ubiquinol-10 [cytoplasm] <-> Ubiquinol-10 [extracellular]
   Evidence: PMID 17482886
   Note: plasma concentration of ubiquinol indicates healthy state of an individual.

1057. Uptake of Rtotal2 (RTOTAL2FATPc)
   ATP [cytoplasm] + CoA [cytoplasm] + R Total 2 Position [extracellular] -> AMP [cytoplasm] + Diphosphate [cytoplasm] + R Total 2 Coenzyme A [cytoplasm]
   Genes: SLC27A4

1058. Uptake of Rtotal3 (RTOTAL3FATPc)
   ATP [cytoplasm] + CoA [cytoplasm] + R Total 3 Position [extracellular] -> AMP [cytoplasm] + Diphosphate [cytoplasm] + R Total 3 Coenzyme A [cytoplasm]
   Genes: SLC27A4

1059. Transport of Uridine via Sodium Symport (1:2) (URIt5le)
   2 Sodium [extracellular] + Uridine [extracellular] -> 2 Sodium [cytoplasm] + Uridine [cytoplasm]
   Genes: SLC28A3

1060. Transport of 5-S-Methyl-5-Thioadenosine (5MTAte)
   5-Methylthioadenosine [extracellular] <-> 5-Methylthioadenosine [cytoplasm]

1061. Transport of 5-Oxoprolinate (5OXPROt)
   2 Sodium [extracellular] + 5-Oxoprolinate [extracellular] <-> 2 Sodium [cytoplasm] + 5-Oxoprolinate [cytoplasm]

1062. Transport of Anthranilate (ANTHte)
   Anthranilate [extracellular] <-> Anthranilate [cytoplasm]

1063. Transport of N-Carbamoyl-L-Aspartate (CBASPte)
   N-Carbamoyl-L-Aspartate [extracellular] <-> N-Carbamoyl-L-Aspartate [cytoplasm]

1064. Transport of L-Iduronate (IDOURte)
   L-Iduronate [extracellular] <-> L-Iduronate [cytoplasm]

1065. Transport of Glyceraldehyde (GLYALDtr)
   Sodium [extracellular] + D-Glyceraldehyde [extracellular] <-> Sodium [cytoplasm] + D-Glyceraldehyde [cytoplasm]

1066. Transport of Creatinine (CRTNtr)
   Creatinine [extracellular] <-> Creatinine [cytoplasm]

1067. Transport of 3-Hydroxyanthranilate (3ANTHRNtr)
   3-Hydroxyanthranilate [extracellular] <-> 3-Hydroxyanthranilate [cytoplasm]

1068. Transport of Ethanolamine Phosphate (ETHAMPtr)
   Ethanolamine Phosphate [extracellular] <-> Ethanolamine Phosphate [cytoplasm]

1069. Transport of D-Glucuronate (GLCURtr)
   D-Glucuronate [extracellular] <-> D-Glucuronate [cytoplasm]

1070. Transport of Nicotinate D-Ribonucleotide (NICRNtr)
   Nicotinate D-Ribonucleotide [extracellular] <-> Nicotinate D-Ribonucleotide [cytoplasm]

1071. Water And Glycerol Transport by Aqp (H2OGLYAQPt)
   H2O [extracellular] + Glycerol [extracellular] <-> H2O [cytoplasm] + Glycerol [cytoplasm]
   Genes: AQP3 or AQP7 or AQP9 or AQP10